Thiamine metabolism in Blochmannia pennsylvanicus (strain BPEN)
Subsystem of Path2Models BMID000000140698, a genome-scale metabolic model of Blochmannia pennsylvanicus (strain BPEN). It holds 3 reactions and 4 genes.
The model assigns no subsystems; reactions are grouped by the KEGG pathway of their KEGG reaction, so a group may be only a fragment of its pathway. Arrows are two-way because the pipeline did not curate directions.

1. L-cysteine:[ThiI] sulfurtransferase, EC 2.8.1.7
   L-cysteine zwitterion + [Enzyme]-cysteine <=> L-alanine zwitterion + [Enzyme]-S-sulfanylcysteine  (intracellular)
   Genes: BPEN_373 or BPEN_554

2. R07461
   [Enzyme]-S-sulfanylcysteine + C15813 <=> C15814  (intracellular)
   Genes: BPEN_246

3. 1-Deoxy-D-xylulose-5-phosphate pyruvate-lyase (carboxylating), EC 2.2.1.7
   H(+) + pyruvate + D-glyceraldehyde 3-phosphate <=> CO(2) + 1-deoxy-D-xylulose 5-phosphate(2-)  (intracellular)
   Genes: BPEN_244

Genes: BPEN_246, BPEN_373, BPEN_554, BPEN_244